EMBL GEMs Peptoniphilus coxii DNF00729: Pyruvate metabolism
Organism: Peptoniphilus coxii DNF00729
3 reactions and 2 genes.
The model file names no subsystems; reactions are grouped by the subsystem or pathway that their identifiers have in BiGG, VMH, KEGG or MetaCyc, so a group may be only a fragment of its pathway.

reaction | equation | compartment | EC | gene rule | PMID
Acetate kinase | Acetate + ATP <-> Acetyl phosphate + ADP | cytosol | 2.7.2.15 | WP_068369367.1 | -
Phosphotransacetylase | Acetyl-CoA + Phosphate <-> Acetyl phosphate + Coenzyme A | cytosol | 2.3.1.8 | WP_068367012.1 | -
Aldose reductase (acetol) | Acetol + H+ + Nicotinamide adenine dinucleotide phosphate - reduced -> (S)-Propane-1,2-diol + Nicotinamide adenine dinucleotide phosphate | cytosol | - | - | -

Genes: WP_068369367.1, WP_068367012.1